De Novo Triacylglycerol Biosynthesis TG(10:0/a-21:0/21:0) (SMP0032018, PW032917)

Organism: Homo sapiens
Category: Metabolite Pathway / Metabolic

Reactions:
1. NADH + Dihydroxyacetone phosphate + Hydrogen Ion => NAD + Glycerol 3-phosphate; catalysed by Glycerol-3-phosphate dehydrogenase [NAD(+)], cytoplasmic (GPD1)
2. Decanoyl-CoA + Glycerol 3-phosphate => Coenzyme A + LPA(10:0/0:0); catalysed by Glycerol-3-phosphate acyltransferase 1, mitochondrial (GPAM)
3. Anteisoheneicosanoyl-CoA + LPA(10:0/0:0) => Coenzyme A + PA(10:0/a-21:0); catalysed by 1-acyl-sn-glycerol-3-phosphate acyltransferase alpha (AGPAT1)
4. Water + PA(10:0/a-21:0) => DG(10:0/a-21:0/0:0) + Phosphate; catalysed by Phosphatidate phosphatase LPIN1 (LPIN1)
5. Heneicosanoyl-CoA + DG(10:0/a-21:0/0:0) => Coenzyme A + TG(10:0/a-21:0/21:0); catalysed by Diacylglycerol O-acyltransferase 1 (DGAT1)

Linked pathways:
Glycolysis via Dihydroxyacetone phosphate

Proteins:
Glycerol-3-phosphate acyltransferase 1, mitochondrial (GPAM, Q9HCL2); Glycerol-3-phosphate dehydrogenase [NAD(+)], cytoplasmic (GPD1, P21695); 1-acyl-sn-glycerol-3-phosphate acyltransferase alpha (AGPAT1, Q99943); Diacylglycerol O-acyltransferase 1 (DGAT1, O75907); Phosphatidate phosphatase LPIN1 (LPIN1, Q14693)

Metabolites:
Anteisoheneicosanoyl-CoA; Coenzyme A; DG(10:0/a-21:0/0:0); Decanoyl-CoA; Dihydroxyacetone phosphate; Glycerol 3-phosphate; Heneicosanoyl-CoA; Hydrogen Ion; LPA(10:0/0:0); NAD; NADH; PA(10:0/a-21:0); Phosphate; TG(10:0/a-21:0/21:0); Water

Description:
A triglyceride (TG, triacylglycerol, TAG, or triacylglyceride) is an ester derived from glycerol and three fatty acids. Triglycerides are the main constituents of body fat in humans and other animals, as well as vegetable fat. They are also present in the blood to enable the bidirectional transference of adipose fat and blood glucose from the liver, and are a major component of human skin oils. (Wikipedia) De novo biosynthesis of triglycerides is also known as the phosphatidic acid pathway, and it is mainly associated with the liver and adipose tissue. All membrane-localized enzymes are coloured dark green in the image. First, dihydroxyacetone phosphate (or glycerone phosphate) from glycolysis is used by the cytosolic enzyme glycerol-3-phosphate dehydrogenase [NAD(+)] to synthesize sn-glycerol 3-phosphate. Second, the mitochondrial outer membrane enzyme glycerol-3-phosphate acyltransferase esterifies an acyl-group to the sn-1 position of sn-glycerol 3-phosphate to form 1-acyl-sn-glycerol 3-phosphate (lysophosphatidic acid or LPA). The next three steps are localized to the endoplasmic reticulum membrane. The enzyme 1-acyl-sn-glycerol-3-phosphate acyltransferase converts LPA into phosphatidic acid (1,2-diacyl-sn-glycerol 3-phosphate) by esterifying an acyl-group to the sn-2 position of the glycerol backbone. Next, magnesium-dependent phosphatidate phosphatase catalyzes the conversion of phosphatidic acid into diacylglycerol. Last, the enzyme diacylglycerol O-acyltransferase synthesizes triacylglycerol from diacylglycerol and a fatty acyl-CoA.

References:
PMID 18238778, PMID 21873652, PMID 16214399, PMID 8944226, PMID 24549054, PMID 7772607, PMID 14702039, PMID 17974005